Path2Models BMID000000141296: Streptomycin biosynthesis
Organism: Pyrococcus abyssi (strain GE5 / Orsay)
7 reactions and 8 genes.
The model assigns no subsystems; reactions are grouped by the KEGG pathway of their KEGG reaction, so a group may be only a fragment of its pathway. Arrows are two-way because the pipeline did not curate directions.

1. 1D-myo-inositol-3-phosphate lyase (isomerizing), EC 5.5.1.4
   beta-D-glucose 6-phosphate(2-) ⇌ 1D-myo-inositol 3-phosphate(2-)  (intracellular)
   Genes: PAB1989

2. 1D-myo-Inositol 3-phosphate phosphohydrolase, EC 3.1.3.25
   H2O + 1D-myo-inositol 3-phosphate(2-) ⇌ myo-inositol + phosphate  (intracellular)
   Genes: PAB0189

3. dTDP-6-deoxy-L-talose:NADP+ 4-oxidoreductase, EC 1.1.1.133, 1.1.1.134
   H(+) + dTDP-4-dehydro-6-deoxy-L-mannose(2-) + NADPH ⇌ NADP(+) + dTDP-6-deoxy-beta-L-mannose  (intracellular)
   Genes: PAB0789

4. dTDP-4-dehydro-6-deoxy-D-glucose 3,5-epimerase, EC 5.1.3.13
   dTDP-4-dehydro-6-deoxy-L-mannose(2-) ⇌ dTDP-4-dehydro-6-deoxy-alpha-D-glucose  (intracellular)
   Genes: PAB0787

5. dTDPglucose 4,6-hydro-lyase, EC 4.2.1.46
   H2O + dTDP-4-dehydro-6-deoxy-alpha-D-glucose ⇌ dTDP-alpha-D-glucose  (intracellular)
   Genes: PAB0785

6. dTTP:alpha-D-glucose-1-phosphate thymidylyltransferase, EC 2.7.7.24, 2.7.7.33
   H(+) + diphosphate(3-) + dTDP-alpha-D-glucose ⇌ H(+) + dTTP(3-) + alpha-D-glucose 1-phosphate(2-)  (intracellular)
   Genes: PAB0784 or PAB1053

7. alpha-D-Glucose 1-phosphate 1,6-phosphomutase, EC 5.4.2.2, 5.4.2.5
   beta-D-glucose 6-phosphate(2-) ⇌ alpha-D-glucose 1-phosphate(2-)  (intracellular)
   Genes: PAB0819

Genes: PAB0189, PAB1989, PAB0789, PAB0787, PAB0785, PAB0784, PAB1053, PAB0819